One subsystem of GintestinalisAssemblageAWB (maureencarey/paradigm), a genome-scale metabolic model of an organism or community that the file does not name: 5 reactions and 3 genes.
The model file names no subsystems; reactions are grouped by the subsystem or pathway that their identifiers have in BiGG, VMH, KEGG or MetaCyc, so a group may be only a fragment of its pathway.

1. UDP N acetylglucosamine diphosphorylase, EC 2.7.7.23
   N-Acetyl-D-glucosamine 1-phosphate + H+ + UTP → Diphosphate + UDP-N-acetyl-D-galactosamine  (cytosol)
   Genes: GL50803_16217-t26_1-p1
   MetaNetX MNXR105047

2. Glutamate synthase (NADPH), EC 1.4.1.13
   2-Oxoglutarate + L-Glutamine + H+ + Nicotinamide adenine dinucleotide phosphate - reduced → 2 L-Glutamate + Nicotinamide adenine dinucleotide phosphate  (cytosol)
   Genes: GL50803_7195-t26_1-p1
   Rhea 15501, 15502; KEGG R00114; MetaNetX MNXR100291

3. Glutamate dehydrogenase (NADP), EC 1.4.1.13, 1.4.1.4, 1.4.1.3
   L-Glutamate + H2O + Nicotinamide adenine dinucleotide phosphate → 2-Oxoglutarate + H+ + Nicotinamide adenine dinucleotide phosphate - reduced + Ammonium  (cytosol)
   Genes: GL50803_21942-t26_1-p1
   Rhea 11612, 11613; KEGG R00248; MetaNetX MNXR100086

4. GLUS F420
   2-Oxoglutarate + Coenzyme ferredoxin 420-2 (reduced) + L-Glutamine → Coenzyme ferredoxin 420-2 (oxidized) + 2 L-Glutamate  (cytosol)
   Genes: GL50803_7195-t26_1-p1
   MetaNetX MNXR100290

5. Glutamine synthetase, EC 6.3.1.2
   ATP + L-Glutamate + Ammonium → ADP + L-Glutamine + H+ + Phosphate  (cytosol)
   Rhea 16171, 16169; KEGG R00253; MetaNetX MNXR100024

Subsystem: Glutamate metabolism